Cardiolipin Biosynthesis CL(16:0/18:2(9Z,12Z)/18:3(9Z,12Z,15Z)/20:1(11Z)) (SMP0081128, PW082144)

Organism: Arabidopsis thaliana
Category: Metabolic

Description:
Cardiolipin (CL) is an important component of the inner mitochondrial membrane, and it is essential for the optimal function of numerous enzymes that are involved in mitochondrial energy metabolism (Wikipedia). Cardiolipin biosynthesis occurs mainly in the mitochondria. All membrane-localized enzymes are coloured dark green in the image. First, dihydroxyacetone phosphate (or glycerone phosphate) from glycolysis is used by the chloroplastic enzyme glycerol-3-phosphate dehydrogenase [NAD(+)] to synthesize sn-glycerol 3-phosphate. Second, the mitochondrial enzyme glycerol-3-phosphate acyltransferase esterifies an acyl-group to the sn-1 position of sn-glycerol 3-phosphate to form 1-acyl-sn-glycerol 3-phosphate (lysophosphatidic acid or LPA). Third, the enzyme 1-acyl-sn-glycerol-3-phosphate acyltransferase converts LPA into phosphatidic acid (PA or 1,2-diacyl-sn-glycerol 3-phosphate) by esterifying an acyl-group to the sn-2 position of the glycerol backbone. PA is then transferred to the inner mitochondrial membrane to continue cardiolipin synthesis. Fourth, magnesium-dependent phosphatidate cytidylyltransferase catalyzes the conversion of PA into CDP-diacylglycerol. Fifth, CDP-diacylglycerol--glycerol-3-phosphate 3-phosphatidyltransferase synthesizes phosphatidylglycerophosphate (PGP). Sixth, phosphatidylglycerophosphatase and protein-tyrosine phosphatase dephosphorylates PGP to form phosphatidylglycerol (PG). Last, cardiolipin synthase catalyzes the synthesis of cardiolipin by transferring a phosphatidyl group from a second CDP-diacylglycerol to PG. It requires a divalent metal cation cofactor.

Steps:
1. NADH + Dihydroxyacetone phosphate + Hydrogen Ion => NAD + Glycerol 3-phosphate; catalyst: Glycerol-3-phosphate dehydrogenase [NAD(+)], chloroplastic (DHAPRD)
2. Palmityl-CoA + Glycerol 3-phosphate => Coenzyme A + LPA(16:0/0:0); catalyst: glycerol-3-phosphate acyltransferase 1 (GPAT1)
3. Linoleoyl-CoA + LPA(16:0/0:0) => Coenzyme A + PA(16:0/18:2(9Z,12Z)); catalyst: 1-acyl-sn-glycerol-3-phosphate acyltransferase 3 (LPAT3)
4. Transport: PA(16:0/18:2(9Z,12Z)) [Mitochondrial Outer Membrane] => PA(16:0/18:2(9Z,12Z)) [Mitochondrial Inner Membrane]
5. Cytidine triphosphate + PA(16:0/18:2(9Z,12Z)) => CDP-DG(16:0/18:2(9Z,12Z)) + Pyrophosphate; catalyst: Phosphatidate cytidylyltransferase 1 (CDS1); EC 2.7.7.41
6. CDP-DG(16:0/18:2(9Z,12Z)) + Glycerol 3-phosphate => Cytidine monophosphate + PGP(16:0/18:2(9Z,12Z)); catalyst: CDP-diacylglycerol--glycerol-3-phosphate 3-phosphatidyltransferase 1, chloroplastic (PGP1); EC 2.7.8.5
7. Water + PGP(16:0/18:2(9Z,12Z)) => PG(16:0/18:2(9Z,12Z)) + Phosphate; catalyst: Putative dual specificity protein phosphatase DSP8 (AT2G35680)
8. CDP-DG(18:3(9Z,12Z,15Z)/20:1(11Z)) + PG(16:0/18:2(9Z,12Z)) => Cytidine monophosphate + CL(16:0/18:2(9Z,12Z)/18:3(9Z,12Z,15Z)/20:1(11Z)); catalyst: Cardiolipin synthase (CMP-forming), mitochondrial (CLS)

Linked pathways:
Glycolysis via Dihydroxyacetone phosphate

Proteins:
Cardiolipin synthase (CMP-forming), mitochondrial (CLS, Q93YW7); Phosphatidate cytidylyltransferase 1 (CDS1, O04928); 1-acyl-sn-glycerol-3-phosphate acyltransferase 3 (LPAT3, Q9SYC8); Putative dual specificity protein phosphatase DSP8 (AT2G35680, Q9ZQP1); glycerol-3-phosphate acyltransferase 1 (GPAT1, Q9SHJ5); CDP-diacylglycerol--glycerol-3-phosphate 3-phosphatidyltransferase 1, chloroplastic (PGP1, O80952); Glycerol-3-phosphate dehydrogenase [NAD(+)] 1, chloroplastic (DHAPRD, Q9SCX9)

Metabolites:
CDP-DG(16:0/18:2(9Z,12Z)); CDP-DG(18:3(9Z,12Z,15Z)/20:1(11Z)); CL(16:0/18:2(9Z,12Z)/18:3(9Z,12Z,15Z)/20:1(11Z)); Coenzyme A; Cytidine monophosphate; Cytidine triphosphate; Dihydroxyacetone phosphate; Glycerol 3-phosphate; Hydrogen Ion; LPA(16:0/0:0); Linoleoyl-CoA; NAD; NADH; PA(16:0/18:2(9Z,12Z)); PG(16:0/18:2(9Z,12Z)); PGP(16:0/18:2(9Z,12Z)); Palmityl-CoA; Phosphate; Pyrophosphate; Water